Glutathione metabolism in Mycoplasma bovis HB0801
Subsystem of Path2Models BMID000000142147, a genome-scale metabolic model of Mycoplasma bovis HB0801. It holds 2 reactions and 2 genes.
The model assigns no subsystems; reactions are grouped by the KEGG pathway of their KEGG reaction, so a group may be only a fragment of its pathway. Arrows are two-way because the pipeline did not curate directions.

reaction | equation | compartment | EC | gene rule | PMID
MNXR718_i: L-cysteinylglycine dipeptidase | H2O + L-cysteinylglycine ⇌ glycine + L-cysteine zwitterion | intracellular | 3.4.11.1, 3.4.11.2, 3.4.11.23, 3.4.13.-, 3.4.13.18, 3.4.13.3 | Mbov_0673 or Mbov_0789 | -
MNXR15854_i: R04951 | H2O + R-S-Cysteinylglycine ⇌ S-alkyl-L-cysteine + glycine | intracellular | 3.4.11.1, 3.4.11.2, 3.4.11.23, 3.4.13.- | Mbov_0673 or Mbov_0789 | -

Genes: Mbov_0673, Mbov_0789